AGORA2 Streptococcus agalactiae FSL S3 170: Flavonoid, isoflavonoid, and polyphenol metabolism
Organism: Streptococcus agalactiae FSL S3 170
16 reactions and 12 genes.

- S-Adenosyl-L-methionine + zymosterol ⇌ S-Adenosyl-L-homocysteine + Fecosterol + H+ in the cytosol. S-Adenosyl-L-methionine:zymosterol C-methyltransferase, encoded by SAG0034_RS18735 or QOR44_RS06450 [WP_000158595.1].
- S-Adenosyl-L-methionine + Cycloartenol ⇌ 24-Methylenecycloartanol + S-Adenosyl-L-homocysteine + H+ in the cytosol. S-Adenosyl-L-methionine: Cycloartenol Methyltransferase, encoded by QOR44_RS06450 [WP_000158595.1] or SAG0034_RS18735.
- S-Adenosyl-L-methionine + Apigenin ⇌ Acacetin + S-Adenosyl-L-homocysteine + H+ in the cytosol. S-Adenosyl-L-methionine:5,7,4-trihydroxyflavone 4-O-methyltransferase, encoded by SAG0034_RS17185 or WP_000244918.1.
- Caffeoyl-CoA + Pelargonidin 3,5-di-beta-D-glucoside ⇌ CoA + H+ + Pelargonidin 3-glucoside 5-caffeoylglucoside in the cytosol. hydroxycinnamoyl-CoA:anthocyanidin 3,5-diglucoside 5-O-glucoside-6-O-hydroxycinnamoyltransferase, encoded by SAG0034_RS19590.
- Caffeoyl-CoA + Delphinidin 3,5-diglucoside ⇌ CoA + Delphinidin 3-glucoside 5-caffoyl-glucoside + H+ in the cytosol. hydroxycinnamoyl-CoA:anthocyanidin 3,5-diglucoside 5-O-glucoside-6-O-hydroxycinnamoyltransferase, encoded by SAG0034_RS19590.
- 4-coumaroyl-CoA(4-) + Pelargonidin 3,5-di-beta-D-glucoside ⇌ Pelargonidin 3-O-beta-D-glucoside 5-O-(6-coumaroyl-beta-D-glucoside) + CoA in the cytosol. hydroxycinnamoyl-CoA:anthocyanidin 3,5-diglucoside 5-O-glucoside-6-O-hydroxycinnamoyltransferase, encoded by SAG0034_RS19590.
- 4-coumaroyl-CoA(4-) + Delphinidin 3,5-diglucoside ⇌ Delphinidin 3-O-beta-D-glucoside 5-O-(6-coumaroyl-beta-D-glucoside) + CoA in the cytosol. hydroxycinnamoyl-CoA:anthocyanidin 3,5-diglucoside 5-O-glucoside-6-O-hydroxycinnamoyltransferase, encoded by SAG0034_RS19590.
- Caffeoyl-CoA + Cyanin ⇌ Cyanidin 3-glucoside 5-caffeoylglucoside + CoA + H+ in the cytosol. hydroxycinnamoyl-CoA:anthocyanidin 3,5-diglucoside 5-O-glucoside-6-O-hydroxycinnamoyltransferase, encoded by SAG0034_RS19590.
- 4-coumaroyl-CoA(4-) + Cyanin ⇌ Cyanidin 3-O-beta-D-glucoside 5-O-(6-coumaroyl-beta-D-glucoside) + CoA in the cytosol. hydroxycinnamoyl-CoA:anthocyanidin 3,5-diglucoside 5-O-glucoside-6-O-hydroxycinnamoyltransferase, encoded by SAG0034_RS19590.
- NAD+ + (R)-Mandelate ⇌ Benzoylformate + H+ + NADH in the cytosol. (R)-mandelate:NAD+ 2-oxidoreductase, encoded by SAG0034_RS21245 or WP_000542446.1.
- H2O + NAD+ + (R)-(+)-Citronellal ⇌ Citronellate + 2 H+ + NADH in the cytosol. (R)-(+)-Citronellal:NAD+ Oxidoreductase, encoded by SAG0034_RS21245 or WP_000542446.1.
- H2O + NAD+ + (S)-3,7-Dimethyloct-6-enal ⇌ Citronellate + 2 H+ + NADH in the cytosol. (S)-(-)-Citronellal:NAD+ Oxidoreductase, encoded by WP_000542446.1 or SAG0034_RS21245.
- NADP+ + Thiomorpholine 3-carboxylate ⇌ 3,4-Dehydrothiomorpholine-3-carboxylate + H+ + NADPH in the cytosol. thiomorpholine-3-carboxylate:NADP+ 5,6-oxidoreductase, encoded by QOR44_RS05405 [WP_000766628.1] or QOR44_RS05410 [WP_000673640.1].
- NAD+ + Thiomorpholine 3-carboxylate ⇌ 3,4-Dehydrothiomorpholine-3-carboxylate + H+ + NADH in the cytosol. thiomorpholine-3-carboxylate:NAD+ 5,6-oxidoreductase, encoded by QOR44_RS05410 [WP_000673640.1] or QOR44_RS05405 [WP_000766628.1].
- Violaxanthin ⇌ Neoxanthin in the cytosol. violaxanthin-neoxanthin isomerase (epoxide-opening), encoded by WP_000675284.1 or SAG0034_RS14380 or WP_000049272.1.
- 9-cis-Neoxanthin ⇌ 9-cis-Violaxanthin in the cytosol. violaxanthin-neoxanthin isomerase (epoxide-opening), encoded by SAG0034_RS14380 or WP_000049272.1 or WP_000675284.1.